One subsystem of 1496.6002.PATRIC.KEGGprot.bhi (csbl/cdifficile_diet_interactions), a genome-scale metabolic model of an organism or community that the file does not name: 58 reactions and 55 genes.
The model file names no subsystems; reactions are grouped by the subsystem or pathway that their identifiers have in BiGG, VMH, KEGG or MetaCyc, so a group may be only a fragment of its pathway.
The model names genes by KEGG entries, such as cdf:CD630_25370. These are probably homologs, not this organism's own genes.

1. 5'-Nucleotidase (Dcmp), EC 3.1.3.-, 3.1.3.5
   dCMP + H2O => Deoxycytidine + Phosphate  (cytosol)
   Genes: cdf:CD630_25370 or cck:Ccar_23420 or tco:Theco_1499 or csh:Closa_3590 or caqu:CAQU_08040

2. Deoxycytidine aminohydrolase, EC 3.5.4.14, 3.5.4.5
   H2O + H+ + Deoxycytidine <=> NH3 + Deoxyuridine  (cytosol)
   Genes: cdf:CD630_24380

3. deoxyuridine:orthophosphate 2-deoxy-D-ribosyltransferase, EC 2.4.2.1, 2.4.2.23, 2.4.2.3
   Phosphate + Deoxyuridine <=> Uracil + deoxyribose-1-phosphate  (cytosol)
   Genes: cdc:CD196_1084 or ols:Olsu_1422 or pdc:CDIF630_01374

4. UMP diphosphorylase, EC 2.4.2.9
   Uracil + PRPP => PPi + H+ + UMP  (cytosol)
   Genes: cdf:CD630_25950 or cdf:CD630_34790

5. Rxnqt-4150, EC 3.1.3.5
   UMP + H2O => Uridine + Phosphate  (cytosol)
   Genes: cdf:CD630_25370 or cck:Ccar_23420 or tco:Theco_1499 or csh:Closa_3590 or caqu:CAQU_08040

6. Cytidine Deaminase, EC 3.5.4.5
   H2O + H+ + Cytidine <=> NH3 + Uridine  (cytosol)
   Genes: cdf:CD630_24380

7. ITP:uridine 5'-phosphotransferase, EC 2.7.1.48
   ITP + Uridine <=> IDP + H+ + UMP  (cytosol)
   Genes: ial:IALB_0134 or cdf:CD630_05570

8. ITP:cytidine 5'-phosphotransferase, EC 2.7.1.48
   ITP + Cytidine <=> CMP + H+ + IDP  (cytosol)
   Genes: ial:IALB_0134 or cdf:CD630_05570

9. Ump Kinase, EC 2.7.4.14, 2.7.4.22, 2.7.4.4
   ATP + H+ + UMP <=> UDP + ADP  (cytosol)
   Genes: cdc:CD196_1736 or cdf:CD630_21380

10. dUTP:uridine 5'-phosphotransferase, EC 2.7.1.48
   Uridine + dUTP <=> dUDP + H+ + UMP  (cytosol)
   Genes: ial:IALB_0134 or cdf:CD630_05570

11. dGTP:uridine 5'-phosphotransferase, EC 2.7.1.48
   dGTP + Uridine <=> dGDP + H+ + UMP  (cytosol)
   Genes: ial:IALB_0134 or cdf:CD630_05570

12. GTP:uridine 5'-phosphotransferase, EC 2.7.1.48
   GTP + Uridine <=> GDP + H+ + UMP  (cytosol)
   Genes: ial:IALB_0134 or cdf:CD630_05570

13. UTP:uridine 5'-phosphotransferase, EC 2.7.1.48
   UTP + Uridine <=> UDP + H+ + UMP  (cytosol)
   Genes: ial:IALB_0134 or cdf:CD630_05570

14. dCTP:uridine 5'-phosphotransferase, EC 2.7.1.48
   Uridine + dCTP <=> H+ + UMP + dCDP  (cytosol)
   Genes: ial:IALB_0134 or cdf:CD630_05570

15. dTTP:uridine 5'-phosphotransferase, EC 2.7.1.48
   Uridine + TTP <=> H+ + UMP + dTDP  (cytosol)
   Genes: ial:IALB_0134 or cdf:CD630_05570

16. ATP:uridine 5'-phosphotransferase, EC 2.7.1.48
   ATP + Uridine <=> ADP + H+ + UMP  (cytosol)
   Genes: ial:IALB_0134 or cdf:CD630_05570

17. dATP:uridine 5'-phosphotransferase, EC 2.7.1.48
   dATP + Uridine <=> H+ + UMP + dADP  (cytosol)
   Genes: ial:IALB_0134 or cdf:CD630_05570

18. dATP:cytidine 5'-phosphotransferase, EC 2.7.1.48
   dATP + Cytidine <=> dADP + CMP + H+  (cytosol)
   Genes: ial:IALB_0134 or cdf:CD630_05570

19. dTTP:cytidine 5'-phosphotransferase, EC 2.7.1.48
   TTP + Cytidine <=> dTDP + CMP + H+  (cytosol)
   Genes: ial:IALB_0134 or cdf:CD630_05570

20. Thymidylate Kinase, EC 2.7.4.12, 2.7.4.13, 2.7.4.9
   ATP + H+ + dTMP <=> ADP + dTDP  (cytosol)
   Genes: cdf:CD630_35500

21. Cytidylate Kinase, EC 2.7.4.14, 2.7.4.25
   ATP + H+ + dCMP <=> dCDP + ADP  (cytosol)
   Genes: cdc:CD196_1736

22. dCTP:cytidine 5'-phosphotransferase, EC 2.7.1.48
   dCTP + Cytidine <=> CMP + H+ + dCDP  (cytosol)
   Genes: ial:IALB_0134 or cdf:CD630_05570

23. dGTP:cytidine 5'-phosphotransferase, EC 2.7.1.48
   dGTP + Cytidine <=> CMP + H+ + dGDP  (cytosol)
   Genes: ial:IALB_0134 or cdf:CD630_05570

24. dUTP:cytidine 5'-phosphotransferase, EC 2.7.1.48
   dUTP + Cytidine <=> CMP + H+ + dUDP  (cytosol)
   Genes: ial:IALB_0134 or cdf:CD630_05570

25. Uridine:Phosphate Alpha-D-Ribosyltransferase, EC 2.4.2.2, 2.4.2.3
   Phosphate + Uridine <=> Uracil + Ribose 1-phosphate  (cytosol)
   Genes: cdf:CD630_16600 or pdc:CDIF630_01374

26. Cytidine:orthophosphate alpha-D-ribosyltransferase, EC 2.4.2.2
   Cytosine + Ribose 1-phosphate => Phosphate + Cytidine  (cytosol)
   Genes: cdf:CD630_16600 or pdc:CDIF630_01374

27. UTP:cytidine 5'-phosphotransferase, EC 2.7.1.48
   UTP + Cytidine <=> UDP + CMP + H+  (cytosol)
   Genes: ial:IALB_0134 or cdf:CD630_05570

28. ATP:cytidine 5'-phosphotransferase, EC 2.7.1.-, 2.7.1.213, 2.7.1.48
   ATP + Cytidine <=> ADP + CMP + H+  (cytosol)
   Genes: ial:IALB_0134 or cdf:CD630_05570

29. GTP:cytidine 5'-phosphotransferase, EC 2.7.1.-, 2.7.1.48
   GTP + Cytidine <=> GDP + CMP + H+  (cytosol)
   Genes: ial:IALB_0134 or cdf:CD630_05570

30. Thymidine:Phosphate Deoxy-Alpha-D-Ribosyltransferase, EC 2.4.2.2, 2.4.2.4
   Phosphate + Thymidine <=> deoxyribose-1-phosphate + Thymine  (cytosol)
   Genes: cdf:CD630_16600 or pdc:CDIF630_01374

31. 5-Methylcytosine aminohydrolase, EC 3.5.4.1
   5-Methylcytosine + H2O + H+ <=> Thymine + NH3  (cytosol)
   Genes: loki:Lokiarch_40350

32. Cytidine-5'-Monophosphate Phosphohydrolase, EC 3.1.3.5, 3.1.3.91
   H2O + CMP => Cytidine + Phosphate  (cytosol)
   Genes: cdf:CD630_25370 or cck:Ccar_23420 or tco:Theco_1499 or csh:Closa_3590 or caqu:CAQU_08040

33. Cytidylate Kinase, EC 2.7.4.14, 2.7.4.25
   ATP + CMP + H+ <=> CDP + ADP  (cytosol)
   Genes: cdc:CD196_1736

34. CARBPSYN-RXN, EC 6.3.5.5
   H2CO3 + H2O + 2 ATP + L-Glutamine => Carbamoylphosphate + 2 ADP + Phosphate + L-Glutamate + 2 H+  (cytosol)
   Genes: cdf:CD630_35890 or ctc:CTC_01706 or cdf:CD630_35880 or cdf:CD630_35910 or cdf:CD630_35900 or haxi:HAALTHF_04080n

35. Cytosine aminohydrolase, EC 3.5.4.1
   Cytosine + H2O + H+ => Uracil + NH3  (cytosol)
   Genes: loki:Lokiarch_40350

36. Dutp Pyrophosphatase, EC 3.6.1.19, 3.6.1.23
   dUTP + H2O => PPi + 2 H+ + dUMP  (cytosol)
   Genes: cdf:CD630_24030 or fat:DVK85_12320 or ntr:B0W44_04475 or cst:CLOST_0588

37. 5'-Nucleotidase (Dump), EC 3.1.3.5
   dUMP + H2O => Deoxyuridine + Phosphate  (cytosol)
   Genes: cdf:CD630_25370 or cck:Ccar_23420 or tco:Theco_1499 or csh:Closa_3590 or caqu:CAQU_08040

38. Dcmp Aminohydrolase, EC 3.5.4.12
   H2O + H+ + dCMP <=> NH3 + dUMP  (cytosol)
   Genes: cdf:CD630_34770 or cdf:CD630_18990

39. 5,10-Methylenetetrahydrofolate,Nadph:Dump C-Methyltransferase, EC 2.1.1.148
   5-10-Methylenetetrahydrofolate + dUMP + FADH2 <=> FAD + Tetrahydrofolate + dTMP  (cytosol)
   Genes: cdf:CD630_00540

40. 5'-nucleotidase (dTMP), EC 3.1.3.35, 3.1.3.5
   dTMP + H2O => Thymidine + Phosphate  (cytosol)
   Genes: cdf:CD630_25370 or cck:Ccar_23420 or tco:Theco_1499 or csh:Closa_3590 or caqu:CAQU_08040

41. Thioredoxin Reductase (Nadph), EC 1.6.4.5, 1.8.1.9
   NADPH + H+ + trdox <=> NADP + trdrd  (cytosol)
   Genes: pdc:CDIF630_01876 or cdf:CD630_21170 or mcht:MCHIJ_41150 or cdf:CD630_23560 or mkr:MKOR_10210 or chy:CHY_0560

42. Dihydroorotase, EC 3.5.2.3
   N-Carbamoyl-L-aspartate + H+ <=> H2O + S-Dihydroorotate  (cytosol)
   Genes: cdc:CD196_1398 or cdf:CD630_36430 or ful:C4N20_09200

43. Dihydroorotate Dehydrogenase (Ambiguous), EC 1.3.3.1, 1.3.98.1
   S-Dihydroorotate + O2 => Orotate + H2O2  (cytosol)
   Genes: cdc:CD196_1941

44. OPRT, EC 2.4.2.10
   PPi + H+ + Orotidylic acid <=> PRPP + Orotate  (cytosol)
   Genes: cdf:CD630_01870

45. (S)-Dihydroorotate:Nad+ Oxidoreductase, EC 1.3.1.14, 1.3.3.2
   NAD + S-Dihydroorotate <=> NADH + H+ + Orotate  (cytosol)
   Genes: abi:Aboo_0832 or roc:HF520_15120 or tsu:Tresu_2513 or cdf:CD630_01860

46. P1,P4-Bis(5'-Uridyl)-Tetraphosphate Uridylohydrolase, EC 3.6.1.17
   UppppU + H2O => UTP + H+ + UMP  (cytosol)
   Genes: tth:TT_C1859

47. CTP synthase, EC 6.3.4.2
   H2O + ATP + L-Glutamine + UTP => ADP + Phosphate + L-Glutamate + CTP + 2 H+  (cytosol)
   Genes: hhm:BN341_18130

48. Utp:Ammonia Ligase (Adp-Forming), EC 6.3.4.2
   ATP + NH3 + UTP => ADP + Phosphate + CTP + 2 H+  (cytosol)
   Genes: hhm:BN341_18130

49. 2',3'-Cyclic UMP 3'-nucleotidohydrolase, EC 3.1.4.16
   2',3'-Cyclic UMP + H2O <=> 3'-UMP + H+  (cytosol)
   Genes: cck:Ccar_23420 or psor:RSJ16_04585 or psor:RSJ16_04590

50. 3'-nucleotidase (3'-UMP), EC 3.1.3.6
   H2O + 3'-UMP => Phosphate + Uridine  (cytosol)
   Genes: cck:Ccar_23420 or psor:RSJ16_04585 or psor:RSJ16_04590

51. 2',3'-Cyclic CMP 3'-nucleotidohydrolase, EC 3.1.4.16
   2',3'-Cyclic CMP + H2O <=> 3'-CMP + H+  (cytosol)
   Genes: cck:Ccar_23420 or psor:RSJ16_04585 or psor:RSJ16_04590

52. 3'-nucleotidase (3'-cMP), EC 3.1.3.6
   H2O + 3'-CMP => Phosphate + Cytidine  (cytosol)
   Genes: cck:Ccar_23420 or psor:RSJ16_04585 or psor:RSJ16_04590

53. Dihydropyrimidinase, EC 3.5.2.2
   Hydrouracil + H2O <=> H+ + 3-Ureidopropanoate  (cytosol)
   Genes: cdf:CD630_31780 or cdf:CD630_20830

54. Beta-ureidopropionase, EC 3.5.1.6
   3-Ureidopropanoate + H2O + 2 H+ => CO2 + NH3 + beta-Alanine  (cytosol)
   Genes: rge:RGE_10000

55. 5,6-Dihydrothymine amidohydrolase, EC 3.5.2.2
   Dihydrothymine + H2O <=> 3-Ureidoisobutyrate + H+  (cytosol)
   Genes: cdf:CD630_31780 or cdf:CD630_20830

56. 3-Ureidoisobutyrate amidohydrolase, EC 3.5.1.6
   3-Ureidoisobutyrate + H2O + 2 H+ => L-3-Amino-isobutyrate + CO2 + NH3  (cytosol)
   Genes: rge:RGE_10000

57. ODCase, EC 4.1.1.23
   Orotidylic acid + H+ => CO2 + UMP  (cytosol)
   Genes: cdf:CD630_35920

58. 3-Hydroxypropionate:Nadp+ Oxidoreductase, EC 1.1.1.-, 1.1.1.298
   Hydracrylic acid + NADP <=> NADPH + H+ + 3-Oxopropanoate  (cytosol)
   Genes: ccun:CCUN_0826

Genes: cdf:CD630_25370, cck:Ccar_23420, tco:Theco_1499, csh:Closa_3590, caqu:CAQU_08040, cdc:CD196_1736, cdf:CD630_21380, cdf:CD630_35890, ctc:CTC_01706, cdf:CD630_35880, cdf:CD630_35910, cdf:CD630_35900, haxi:HAALTHF_04080n, loki:Lokiarch_40350, cdf:CD630_24030, fat:DVK85_12320, ntr:B0W44_04475, cst:CLOST_0588, cdc:CD196_1941, pdc:CDIF630_01876, cdf:CD630_21170, mcht:MCHIJ_41150, cdf:CD630_23560, mkr:MKOR_10210, chy:CHY_0560, cdf:CD630_25950, cdf:CD630_34790, cdc:CD196_1398, cdf:CD630_36430, ful:C4N20_09200, cdf:CD630_24380, tth:TT_C1859, psor:RSJ16_04585, psor:RSJ16_04590, cdc:CD196_1084, ols:Olsu_1422, pdc:CDIF630_01374, cdf:CD630_34770, cdf:CD630_18990, ial:IALB_0134, cdf:CD630_05570, cdf:CD630_00540, rge:RGE_10000, cdf:CD630_16600, cdf:CD630_31780, cdf:CD630_20830, cdf:CD630_35920, cdf:CD630_01870, abi:Aboo_0832, roc:HF520_15120, tsu:Tresu_2513, cdf:CD630_01860, ccun:CCUN_0826, hhm:BN341_18130, cdf:CD630_35500

Subsystem: Pyrimidine metabolism